Reactions with no subsystem in an organism or community that the file does not name (part 2 of 3)
Subsystem of vnat (stelmo/VibrioNatriegens), a genome-scale metabolic model of an organism or community that the file does not name. It holds 755 reactions and 649 genes.

244. apt (16612)
   adenine + 5-phospho-alpha-D-ribose 1-diphosphate → diphosphate + AMP  (cytosol)
   Genes: PN96_RS03010

245. hpt (17976)
   hypoxanthine + 5-phospho-alpha-D-ribose 1-diphosphate → diphosphate + IMP  (cytosol)
   Genes: PN96_RS01385

246. ushA-surE (27721)
   H2O + IMP → inosine + phosphate  (cytosol)
   Genes: PN96_RS07630 or PN96_RS09825 or PN96_RS21040 or PN96_RS01130 or PN96_RS21635

247. deoD-ppnP (27649)
   inosine + phosphate ⇌ hypoxanthine + alpha-D-ribose 1-phosphate  (cytosol)
   Genes: PN96_RS01785 or PN96_RS16680 or PN96_RS15460

248. deoD (27753)
   2'-deoxyinosine + phosphate ⇌ hypoxanthine + 2-deoxy-alpha-D-ribose 1-phosphate  (cytosol)
   Genes: PN96_RS01785 or PN96_RS15460

249. xdhBxdhAxdhC (24673)
   H2O + hypoxanthine + NAD(+) → H(+) + xanthine + NADH  (cytosol)
   Genes: PN96_RS17830 and PN96_RS17825 and PN96_RS17820

250. xdhBxdhAxdhC (16672)
   H2O + xanthine + NAD(+) → H(+) + urate + NADH  (cytosol)
   Genes: PN96_RS17830 and PN96_RS17825 and PN96_RS17820

251. pucL (21371)
   H2O + O2 + urate → H2O2 + 5-hydroxyisourate  (cytosol)

252. uraH (23739)
   H2O + 5-hydroxyisourate → H(+) + 5-hydroxy-2-oxo-4-ureido-2,5-dihydro-1H-imidazole-5-carboxylate  (cytosol)
   Genes: PN96_RS17810

253. pucL (26304)
   H(+) + 5-hydroxy-2-oxo-4-ureido-2,5-dihydro-1H-imidazole-5-carboxylate → (S)-allantoin + CO2  (cytosol)
   Genes: PN96_RS17815

254. allB (17032)
   H2O + (S)-allantoin → H(+) + allantoate  (cytosol)

255. allC (27488)
   H2O + 2 H(+) + allantoate → CO2 + NH4(+) + (S)-2-ureidoglycine  (cytosol)
   Genes: PN96_RS06385

256. pyrG (16600)
   NH4(+) + ATP + UTP → 2 H(+) + CTP + phosphate + ADP  (cytosol)
   Genes: PN96_RS01100

257. mazG (27765)
   H2O + CTP → H(+) + diphosphate + CMP  (cytosol)
   Genes: PN96_RS01095

258. ispD (13432)
   H(+) + CTP + 2-C-methyl-D-erythritol 4-phosphate ⇌ diphosphate + 4-CDP-2-C-methyl-D-erythritol  (cytosol)
   Genes: PN96_RS01115

259. ispE (18440)
   ATP + 4-CDP-2-C-methyl-D-erythritol → H(+) + ADP + 4-CDP-2-C-methyl-D-erythritol 2-phosphate  (cytosol)
   Genes: PN96_RS09865

260. ispF (23867)
   4-CDP-2-C-methyl-D-erythritol 2-phosphate → 2-C-methyl-D-erythritol 2,4-cyclic diphosphate + CMP  (cytosol)
   Genes: PN96_RS01120

261. ispG (26122)
   H(+) + 2 reduced [2Fe-2S]-[ferredoxin] + 2-C-methyl-D-erythritol 2,4-cyclic diphosphate → (2E)-4-hydroxy-3-methylbut-2-enyl diphosphate + H2O + 2 oxidized [2Fe-2S]-[ferredoxin]  (cytosol)
   Genes: PN96_RS10615

262. ispH (24491)
   (2E)-4-hydroxy-3-methylbut-2-enyl diphosphate + 2 H(+) + 2 reduced [2Fe-2S]-[ferredoxin] → isopentenyl diphosphate + H2O + 2 oxidized [2Fe-2S]-[ferredoxin]  (cytosol)
   Genes: PN96_RS11010

263. ispA (22411)
   isopentenyl diphosphate + dimethylallyl diphosphate → diphosphate + (2E)-geranyl diphosphate  (cytosol)
   Genes: PN96_RS10215

264. ispA (19364)
   isopentenyl diphosphate + (2E)-geranyl diphosphate → (2E,6E)-farnesyl diphosphate + diphosphate  (cytosol)
   Genes: PN96_RS10215

265. cyoE (28073)
   H2O + (2E,6E)-farnesyl diphosphate + heme b → diphosphate + Fe(II)-heme o  (cytosol)
   Genes: PN96_RS21705 or PN96_RS22915

266. fni (23287)
   isopentenyl diphosphate ⇌ dimethylallyl diphosphate  (cytosol)
   Genes: PN96_RS17400

267. ispH (24828)
   (2E)-4-hydroxy-3-methylbut-2-enyl diphosphate + 2 H(+) + 2 reduced [2Fe-2S]-[ferredoxin] → H2O + 2 oxidized [2Fe-2S]-[ferredoxin] + dimethylallyl diphosphate  (cytosol)
   Genes: PN96_RS11010

268. ispG (43607)
   FMNH2 + 2-C-methyl-D-erythritol 2,4-cyclic diphosphate → (2E)-4-hydroxy-3-methylbut-2-enyl diphosphate + H2O + 2 H(+) + FMN  (cytosol)
   Genes: PN96_RS10615

269. yigB (35590)
   H2O + FMN → phosphate + riboflavin  (cytosol)
   Genes: PN96_RS14090

270. ribF (14360)
   ATP + riboflavin → H(+) + ADP + FMN  (cytosol)
   Genes: PN96_RS11030

271. fre (21623)
   2 H(+) + NADH + FMN → NAD(+) + FMNH2  (cytosol)
   Genes: PN96_RS13990

272. pdxB (18832)
   NAD(+) + 4-phospho-D-erythronate → H(+) + NADH + (R)-3-hydroxy-2-oxo-4-phosphooxybutanoate  (cytosol)
   Genes: PN96_RS02950

273. zwf (38215), EC 1.1.1.363, 1.1.1.388
   NAD(+) + beta-D-glucose 6-phosphate → H(+) + NADH + 6-phospho-D-glucono-1,5-lactone  (cytosol)
   Genes: PN96_RS05360 or PN96_RS21965

274. 34854
   (3S)-3-hydroxyadipyl-CoA + NAD(+) ⇌ H(+) + 3-oxoadipyl-CoA + NADH  (cytosol)
   Genes: PN96_RS18945

275. pcaF (19484)
   CoA + 3-oxoadipyl-CoA → acetyl-CoA + succinyl-CoA  (cytosol)
   Genes: PN96_RS18955

276. cysE (24563)
   L-serine + acetyl-CoA → CoA + O-acetyl-L-serine  (cytosol)
   Genes: PN96_RS14615

277. fabH-fabH2 (12080), EC 2.3.1.180
   H(+) + acetyl-CoA + malonyl-[ACP] → CO2 + CoA + 3-oxobutanoyl-[ACP]  (cytosol)
   Genes: PN96_RS03545 or PN96_RS20655

278. fabF-fabB (41800)
   H(+) + acetyl-[ACP] + malonyl-[ACP] ⇌ CO2 + holo-[ACP] + 3-oxobutanoyl-[ACP]  (cytosol)
   Genes: PN96_RS03565 or PN96_RS02915

279. octanoate [acyl-carrier-protein] hydrolase (30131)
   H2O + octanoyl-[ACP] ⇌ H(+) + octanoate + holo-[ACP]  (cytosol)

280. decanoate [acyl-carrier-protein] hydrolase (30115)
   H2O + decanoyl-[ACP] ⇌ H(+) + decanoate + holo-[ACP]  (cytosol)

281. fabD (41792), EC 2.3.1.39
   malonyl-CoA + holo-[ACP] ⇌ CoA + malonyl-[ACP]  (cytosol)
   Genes: PN96_RS03550 or PN96_RS08105

282. fabF-fabB (41820)
   H(+) + malonyl-[ACP] + butanoyl-[ACP] → CO2 + holo-[ACP] + 3-oxohexanoyl-[ACP]  (cytosol)
   Genes: PN96_RS03565 or PN96_RS02915

283. octadecanoate [acyl-carrier-protein] hydrolase (63204)
   H2O + octadecanoyl-[ACP] ⇌ H(+) + octadecanoate + holo-[ACP]  (cytosol)

284. fabF-fabB (41916)
   H(+) + malonyl-[ACP] + hexadecanoyl-[ACP] → CO2 + holo-[ACP] + 3-oxooctadecanoyl-[ACP]  (cytosol)
   Genes: PN96_RS03565 or PN96_RS02915

285. fabF-fabB (41852)
   H(+) + malonyl-[ACP] + octanoyl-[ACP] → CO2 + holo-[ACP] + 3-oxodecanoyl-[ACP]  (cytosol)
   Genes: PN96_RS03565 or PN96_RS02915

286. fabF-fabB (41900)
   H(+) + malonyl-[ACP] + tetradecanoyl-[ACP] → CO2 + holo-[ACP] + 3-oxohexadecanoyl-[ACP]  (cytosol)
   Genes: PN96_RS03565 or PN96_RS02915

287. fabF-fabB (41836)
   H(+) + malonyl-[ACP] + hexanoyl-[ACP] → CO2 + holo-[ACP] + 3-oxooctanoyl-[ACP]  (cytosol)
   Genes: PN96_RS03565 or PN96_RS02915

288. fabF-fabB (41868)
   H(+) + malonyl-[ACP] + decanoyl-[ACP] → CO2 + holo-[ACP] + 3-oxododecanoyl-[ACP]  (cytosol)
   Genes: PN96_RS03565 or PN96_RS02915

289. fabF-fabB (41884)
   H(+) + dodecanoyl-[ACP] + malonyl-[ACP] → CO2 + holo-[ACP] + 3-oxotetradecanoyl-[ACP]  (cytosol)
   Genes: PN96_RS03565 or PN96_RS02915

290. fabG (41888)
   H(+) + NADPH + 3-oxotetradecanoyl-[ACP] ⇌ NADP(+) + (3R)-hydroxytetradecanoyl-[ACP]  (cytosol)
   Genes: PN96_RS03555 or PN96_RS17995 or PN96_RS19340 or PN96_RS20300 or PN96_RS21730

291. 28413
   H2O + NADP(+) + 4-(gamma-L-glutamylamino)butanal → 2 H(+) + NADPH + 4-(gamma-L-glutamylamino)butanoate  (cytosol)
   Genes: PN96_RS05075 or PN96_RS19845

292. PuuD (19737), EC 3.5.1.94
   H2O + 4-(gamma-L-glutamylamino)butanoate → L-glutamate + 4-aminobutanoate  (cytosol)

293. gshA (13288)
   L-glutamate + ATP + L-cysteine → H(+) + phosphate + ADP + gamma-L-glutamyl-L-cysteine  (cytosol)
   Genes: PN96_RS01265

294. gshB (13560)
   ATP + glycine + gamma-L-glutamyl-L-cysteine → H(+) + phosphate + ADP + glutathione  (cytosol)
   Genes: PN96_RS00875

295. astC (16953), EC 2.6.1.81
   2-oxoglutarate + N(2)-succinyl-L-ornithine ⇌ L-glutamate + N-succinyl-L-glutamate 5-semialdehyde  (cytosol)

296. PuuA (13636)
   L-glutamate + ATP + putrescine → H(+) + phosphate + ADP + gamma-L-glutamylputrescine  (cytosol)
   Genes: PN96_RS05060

297. PuuB (28417)
   H2O + O2 + gamma-L-glutamylputrescine → H2O2 + NH4(+) + 4-(gamma-L-glutamylamino)butanal  (cytosol)
   Genes: PN96_RS05080 or PN96_RS08790

298. gltBgltD-gltDgltB (11615)
   H(+) + 2-oxoglutarate + NH4(+) + NADPH → H2O + L-glutamate + NADP(+)  (cytosol)
   Genes: (PN96_RS11250 and PN96_RS11245) or (PN96_RS11255 and PN96_RS11260)

299. aspC (25799)
   2-oxoglutarate + L-methionine ⇌ 4-methylsulfanyl-2-oxobutanoate + L-glutamate  (cytosol)
   Genes: PN96_RS04245 or PN96_RS23535

300. murI (12813), EC 5.1.1.3
   L-glutamate ⇌ D-glutamate  (cytosol)
   Genes: PN96_RS14285

301. 15869, EC 2.6.1.21
   2-oxoglutarate + D-alanine ⇌ pyruvate + D-glutamate  (cytosol)
   Genes: PN96_RS23275

302. 14080
   3-oxopropanoate + L-alanine ⇌ pyruvate + beta-alanine  (cytosol)
   Genes: PN96_RS16025

303. dxs (12608)
   pyruvate + H(+) + D-glyceraldehyde 3-phosphate → CO2 + 1-deoxy-D-xylulose 5-phosphate  (cytosol)
   Genes: PN96_RS10220

304. pdxJ (15268)
   3-amino-2-oxopropyl phosphate + 1-deoxy-D-xylulose 5-phosphate → 2 H2O + H(+) + phosphate + pyridoxine 5'-phosphate  (cytosol)
   Genes: PN96_RS01065

305. pdxH (15152)
   O2 + pyridoxine 5'-phosphate → H2O2 + pyridoxal 5'-phosphate  (cytosol)
   Genes: PN96_RS16420

306. ispC (13720)
   2-C-methyl-D-erythritol 4-phosphate + NADP(+) ⇌ H(+) + NADPH + 1-deoxy-D-xylulose 5-phosphate  (cytosol)
   Genes: PN96_RS02330

307. 19048
   pyruvate + H2O + acetyl-CoA → H(+) + (3R)-citramalate + CoA  (cytosol)

308. spuC (30710)
   pyruvate + putrescine ⇌ L-alanine + 4-aminobutanal  (cytosol)
   Genes: PN96_RS08775

309. bioF (20715)
   H(+) + 6-carboxyhexanoyl-CoA + L-alanine → (8S)-8-amino-7-oxononanoate + CO2 + CoA  (cytosol)
   Genes: PN96_RS08010

310. bioA (16864)
   (8S)-8-amino-7-oxononanoate + S-adenosyl-L-methionine ⇌ (7R,8S)-7,8-diammoniononanoate + S-adenosyl-4-methylsulfanyl-2-oxobutanoate  (cytosol)
   Genes: PN96_RS08020

311. bioD (15808)
   (7R,8S)-7,8-diammoniononanoate + CO2 + ATP → (4R,5S)-dethiobiotin + 3 H(+) + phosphate + ADP  (cytosol)
   Genes: PN96_RS08000

312. alr (20249), EC 5.1.1.1
   L-alanine ⇌ D-alanine  (cytosol)
   Genes: PN96_RS23260

313. ddl (11227)
   ATP + 2 D-alanine → H(+) + phosphate + ADP + D-alanyl-D-alanine  (cytosol)
   Genes: PN96_RS20885

314. murC (23375)
   ATP + L-alanine + UDP-N-acetyl-alpha-D-muramate → H(+) + phosphate + ADP + UDP-N-acetyl-alpha-D-muramoyl-L-alanine  (cytosol)
   Genes: PN96_RS11350

315. 24251
   glyoxylate + L-alanine → pyruvate + glycine  (cytosol)
   Genes: PN96_RS00280

316. ppsA (11367)
   pyruvate + H2O + ATP → 2 H(+) + phosphate + AMP + phosphoenolpyruvate  (cytosol)
   Genes: PN96_RS17695 or PN96_RS21430

317. pykF-pyk (30298)
   H(+) + GDP + phosphoenolpyruvate → pyruvate + GTP  (cytosol)
   Genes: PN96_RS11710 or PN96_RS03630

318. ligK (22751)
   2 pyruvate → 4-hydroxy-4-methyl-2-oxoglutarate  (cytosol)
   Genes: ligK

319. pflB-pflA (11847)
   pyruvate + CoA → formate + acetyl-CoA  (cytosol)
   Genes: PN96_RS08560 or PN96_RS08570

320. aceB (18184)
   H2O + glyoxylate + acetyl-CoA → H(+) + (S)-malate + CoA  (cytosol)
   Genes: PN96_RS10730

321. maeA (12656)
   (S)-malate + NAD(+) → pyruvate + CO2 + NADH  (cytosol)
   Genes: PN96_RS07395

322. ldhA-dld (16372)
   pyruvate + H(+) + NADH → (R)-lactate + NAD(+)  (cytosol)
   Genes: PN96_RS17000 or PN96_RS20515

323. pdxA (32278)
   NAD(+) + 4-(phosphooxy)-L-threonine → CO2 + 3-amino-2-oxopropyl phosphate + NADH  (cytosol)
   Genes: PN96_RS11795

324. hisD (33802)
   NAD(+) + L-histidinol → H(+) + NADH + L-histidinal  (cytosol)
   Genes: PN96_RS07900

325. hisD (33806)
   H2O + NAD(+) + L-histidinal → 2 H(+) + L-histidine + NADH  (cytosol)
   Genes: PN96_RS07900

326. hutH (21235)
   L-histidine → trans-urocanate + NH4(+)  (cytosol)
   Genes: PN96_RS17865

327. hutU (13104)
   H2O + trans-urocanate → 4-imidazolone-5-propanoate  (cytosol)
   Genes: PN96_RS17870

328. hutI (23663)
   H2O + 4-imidazolone-5-propanoate → N-formimidoyl-L-glutamate  (cytosol)
   Genes: imidazolonepropionase

329. hutG (22495)
   H2O + N-formimidoyl-L-glutamate → formamide + L-glutamate  (cytosol)
   Genes: formimidoylglutamase

330. adhC (19988)
   NAD(+) + S-(hydroxymethyl)glutathione → H(+) + S-formylglutathione + NADH  (cytosol)
   Genes: PN96_RS16730

331. nadK (18632)
   ATP + NAD(+) → H(+) + ADP + NADP(+)  (cytosol)
   Genes: PN96_RS10395

332. yahK (23592), EC 1.1.1.372, 1.1.1.72
   glycerol + NADP(+) ⇌ H(+) + D-glyceraldehyde + NADPH  (cytosol)
   Genes: PN96_RS22450

333. pcd (30786)
   H2O + D-glyceraldehyde + NAD(+) → 2 H(+) + (R)-glycerate + NADH  (cytosol)
   Genes: PN96_RS19780

334. mmsA (22991)
   3-oxopropanoate + CoA + NADP(+) → CO2 + acetyl-CoA + NADPH  (cytosol)
   Genes: PN96_RS04860 or PN96_RS16020 or PN96_RS19315 or PN96_RS21755

335. glmU (13728)
   acetyl-CoA + alpha-D-glucosamine 1-phosphate → H(+) + CoA + N-acetyl-alpha-D-glucosamine 1-phosphate  (cytosol)
   Genes: PN96_RS13610

336. chbP (32530)
   N,N'-diacetylchitobiose + phosphate ⇌ N-acetyl-D-glucosamine + N-acetyl-alpha-D-glucosamine 1-phosphate  (cytosol)
   Genes: PN96_RS01515

337. nagK (17420)
   ATP + N-acetyl-D-glucosamine → H(+) + ADP + N-acetyl-D-glucosamine 6-phosphate  (cytosol)
   Genes: PN96_RS06030

338. nagA (22939)
   H2O + N-acetyl-D-glucosamine 6-phosphate → acetate + D-glucosamine 6-phosphate  (cytosol)
   Genes: PN96_RS09480

339. gspK (10951)
   ATP + D-glucosamine ⇌ H(+) + ADP + D-glucosamine 6-phosphate  (cytosol)
   Genes: PN96_RS01525

340. glmM (23427)
   alpha-D-glucosamine 1-phosphate ⇌ D-glucosamine 6-phosphate  (cytosol)
   Genes: PN96_RS01650

341. glmU (13512)
   H(+) + UTP + N-acetyl-alpha-D-glucosamine 1-phosphate → diphosphate + UDP-N-acetyl-alpha-D-glucosamine  (cytosol)
   Genes: PN96_RS13610

342. tviB (13325), EC 1.1.1.136
   H2O + 2 NAD(+) + UDP-N-acetyl-alpha-D-glucosamine → 3 H(+) + 2 NADH + UDP-2-acetamido-2-deoxy-alpha-D-glucuronate  (cytosol)
   Genes: PN96_RS12330

343. murG (31230)
   UDP-N-acetyl-alpha-D-glucosamine + di-trans-octa-cis-undecaprenyl diphospho-N-acetyl-alpha-D-muramoyl-L-alanyl-D-glutamyl-meso-2,6-diaminopimeloyl-D-alanyl-D-alanine ⇌ H(+) + UDP + di-trans-octa-cis-undecaprenyl diphospho-[N-acetyl-alpha-D-glucosaminyl-(1->4)]-N-acetyl-alpha-D-muramoyl-L-alanyl-D-glutamyl-meso-2,6-diaminopimeloyl-D-alanyl-D-alanine  (cytosol)
   Genes: PN96_RS11355

344. UDP-N-acetylglucosamine 4-epimerase (20517), EC 5.1.3.7
   UDP-N-acetyl-alpha-D-glucosamine ⇌ UDP-N-acetyl-alpha-D-galactosamine  (cytosol)
   Genes: PN96_RS12320

345. murA (18684)
   UDP-N-acetyl-alpha-D-glucosamine + phosphoenolpyruvate → phosphate + UDP-N-acetyl-3-O-(1-carboxyvinyl)-alpha-D-glucosamine  (cytosol)
   Genes: PN96_RS00555

346. murB (12248), EC 1.3.1.98
   H(+) + NADPH + UDP-N-acetyl-3-O-(1-carboxyvinyl)-alpha-D-glucosamine → NADP(+) + UDP-N-acetyl-alpha-D-muramate  (cytosol)
   Genes: PN96_RS00050

347. folD (22815)
   (6R)-5,10-methylene-5,6,7,8-tetrahydrofolate + NADP(+) ⇌ (6R)-5,10-methenyltetrahydrofolate + NADPH  (cytosol)
   Genes: PN96_RS09240

348. gcvT (34770)
   H2O + (6R)-5,10-methenyltetrahydrofolate → H(+) + (6S)-5-formyl-5,6,7,8-tetrahydrofolate  (cytosol)
   Genes: PN96_RS21230

349. ygfA (10491)
   ATP + (6S)-5-formyl-5,6,7,8-tetrahydrofolate → phosphate + ADP + (6R)-5,10-methenyltetrahydrofolate  (cytosol)
   Genes: PN96_RS00960

350. purN (31134)
   N(1)-(5-phospho-beta-D-ribosyl)glycinamide + H2O + (6R)-5,10-methenyltetrahydrofolate → N(2)-formyl-N(1)-(5-phospho-beta-D-ribosyl)glycinamide + 2 H(+) + (6S)-5,6,7,8-tetrahydrofolate  (cytosol)
   Genes: PN96_RS02460

351. glyA-glyA2 (15484)
   H2O + (6R)-5,10-methylene-5,6,7,8-tetrahydrofolate + glycine ⇌ L-serine + (6S)-5,6,7,8-tetrahydrofolate  (cytosol)
   Genes: PN96_RS22490 or PN96_RS10090 or PN96_RS21240

352. trpBtrpA (26437)
   indole + L-serine → H2O + L-tryptophan  (cytosol)
   Genes: (PN96_RS22760 and PN96_RS03950) or (PN96_RS03955 and PN96_RS03950)

353. tnaA (19556)
   H2O + L-tryptophan → pyruvate + indole + NH4(+)  (cytosol)
   Genes: tryptophanase

354. trpBtrpA (14084)
   (1S,2R)-1-C-(indol-3-yl)glycerol 3-phosphate ⇌ indole + D-glyceraldehyde 3-phosphate  (cytosol)
   Genes: (PN96_RS22760 and PN96_RS03950) or (PN96_RS03955 and PN96_RS03950)

355. tpiA (18588)
   D-glyceraldehyde 3-phosphate ⇌ dihydroxyacetone phosphate  (cytosol)
   Genes: PN96_RS12250

356. nadA (25888), EC 2.5.1.72
   dihydroxyacetone phosphate + iminosuccinate → 2 H2O + H(+) + quinolinate + phosphate  (cytosol)
   Genes: PN96_RS08220

357. nadC (12736)
   2 H(+) + quinolinate + 5-phospho-alpha-D-ribose 1-diphosphate → CO2 + diphosphate + nicotinate beta-D-ribonucleotide  (cytosol)
   Genes: PN96_RS01350

358. cobT (11199)
   5,6-dimethylbenzimidazole + nicotinate beta-D-ribonucleotide → H(+) + nicotinate + alpha-ribazole 5'-phosphate  (cytosol)
   Genes: PN96_RS06925

359. pncB (36166)
   H2O + ATP + nicotinate + 5-phospho-alpha-D-ribose 1-diphosphate → diphosphate + phosphate + ADP + nicotinate beta-D-ribonucleotide  (cytosol)
   Genes: PN96_RS17495

360. ushA-surE (30938)
   H2O + nicotinate beta-D-ribonucleotide ⇌ phosphate + beta-D-ribosylnicotinate  (cytosol)
   Genes: PN96_RS07630 or PN96_RS09825 or PN96_RS21040 or PN96_RS01130 or PN96_RS21635

361. nadD (22863)
   H(+) + ATP + nicotinate beta-D-ribonucleotide → diphosphate + deamido-NAD(+)  (cytosol)
   Genes: PN96_RS23380

362. glpD (31286)
   H(+) + sn-glycerol 3-phosphate + FAD ⇌ dihydroxyacetone phosphate + FADH2  (cytosol)
   Genes: PN96_RS01970

363. gpsA (11099)
   H(+) + dihydroxyacetone phosphate + NADPH → sn-glycerol 3-phosphate + NADP(+)  (cytosol)
   Genes: PN96_RS14620

364. fabG (41804)
   H(+) + NADPH + 3-oxobutanoyl-[ACP] ⇌ NADP(+) + (3R)-hydroxybutanoyl-[ACP]  (cytosol)
   Genes: PN96_RS03555 or PN96_RS17995 or PN96_RS19340 or PN96_RS20300 or PN96_RS21730

365. fabV (41928)
   H(+) + NADPH + (2E)-octadecenoyl-[ACP] ⇌ NADP(+) + octadecanoyl-[ACP]  (cytosol)
   Genes: PN96_RS07515 and PN96_RS20950

366. fabV (41832)
   H(+) + NADPH + (2E)-hexenoyl-[ACP] ⇌ NADP(+) + hexanoyl-[ACP]  (cytosol)
   Genes: PN96_RS07515 and PN96_RS20950

367. asd (24287)
   phosphate + L-aspartate 4-semialdehyde + NADP(+) ⇌ H(+) + 4-phospho-L-aspartate + NADPH  (cytosol)
   Genes: PN96_RS03220 or PN96_RS02955

368. asd (24284), EC 1.2.1.11
   phosphate + L-aspartate 4-semialdehyde + NADP(+) ⇌ H(+) + 4-phospho-L-aspartate + NADPH  (cytosol)
   Genes: PN96_RS02955

369. paaZ (31750)
   H2O + NADP(+) + 3-oxo-5,6-dehydrosuberyl-CoA semialdehyde → 2 H(+) + NADPH + 3-oxo-5,6-didehydrosuberyl-CoA  (cytosol)
   Genes: PN96_RS18905

370. paaG-pcaF (34802)
   CoA + 3-oxo-5,6-didehydrosuberyl-CoA → acetyl-CoA + 2,3-didehydroadipoyl-CoA  (cytosol)
   Genes: PN96_RS18940 or PN96_RS18955

371. yhhY (17801), EC 2.3.1.53
   acetyl-CoA + L-phenylalanine ⇌ H(+) + CoA + N-acetyl-L-phenylalanine  (cytosol)
   Genes: PN96_RS15510

372. speG (25184)
   putrescine + acetyl-CoA → H(+) + CoA + N-acetylputrescine  (cytosol)
   Genes: PN96_RS23155

373. metA (13701), EC 2.3.1.31
   acetyl-CoA + L-homoserine ⇌ CoA + O-acetyl-L-homoserine  (cytosol)
   Genes: PN96_RS05150

374. 23291
   acetaldehyde + CoA + NAD(+) ⇌ H(+) + acetyl-CoA + NADH  (cytosol)
   Genes: PN96_RS06345

375. accD-accC-accA (11308), EC 6.4.1.2
   hydrogencarbonate + ATP + acetyl-CoA → H(+) + phosphate + ADP + malonyl-CoA  (cytosol)
   Genes: PN96_RS02970 or PN96_RS14395 or PN96_RS02380

376. gltA (16848)
   H2O + oxaloacetate + acetyl-CoA → H(+) + citrate + CoA  (cytosol)
   Genes: PN96_RS09420

377. mcl (10763)
   citrate → oxaloacetate + acetate  (cytosol)
   Genes: PN96_RS12285

378. oadAoadBoadG (15644)
   H(+) + oxaloacetate → pyruvate + CO2  (cytosol)
   Genes: PN96_RS01245 and PN96_RS01240 and PN96_RS01235

379. prpC (23783)
   H2O + oxaloacetate + propanoyl-CoA → H(+) + CoA + (2S,3S)-2-methylcitrate  (cytosol)
   Genes: PN96_RS05430

380. acnD (26525)
   (2S,3S)-2-methylcitrate → H2O + 2-methyl-trans-aconitate  (cytosol)
   Genes: PN96_RS05435

381. prpF (37754)
   2-methyl-trans-aconitate → 2-methyl-cis-aconitate  (cytosol)
   Genes: PN96_RS05440

382. acnB (17941), EC 4.2.1.99
   (2S,3R)-3-hydroxybutane-1,2,3-tricarboxylate ⇌ H2O + 2-methyl-cis-aconitate  (cytosol)
   Genes: PN96_RS01460

383. pckA (18620)
   oxaloacetate + ATP → CO2 + ADP + phosphoenolpyruvate  (cytosol)
   Genes: PN96_RS12890

384. pykF-pyk (30730)
   H(+) + dADP + phosphoenolpyruvate → pyruvate + dATP  (cytosol)
   Genes: PN96_RS11710 or PN96_RS03630

385. aroG-aroH-aroF (14720)
   H2O + D-erythrose 4-phosphate + phosphoenolpyruvate ⇌ phosphate + 7-phospho-2-dehydro-3-deoxy-D-arabino-heptonate  (cytosol)
   Genes: PN96_RS18400 or PN96_RS05610 or PN96_RS10965

386. aroB (21971)
   7-phospho-2-dehydro-3-deoxy-D-arabino-heptonate → 3-dehydroquinate + phosphate  (cytosol)
   Genes: PN96_RS15070

387. aroQ (21099)
   3-dehydroquinate ⇌ H2O + 3-dehydroshikimate  (cytosol)
   Genes: PN96_RS14405 or PN96_RS18765

388. aroE (17740)
   H(+) + 3-dehydroshikimate + NADPH → shikimate + NADP(+)  (cytosol)
   Genes: PN96_RS13770 or PN96_RS18770

389. aroK (13124)
   ATP + shikimate → 3-phosphoshikimate + H(+) + ADP  (cytosol)
   Genes: PN96_RS15065

390. aroA (21259)
   3-phosphoshikimate + phosphoenolpyruvate ⇌ phosphate + 5-O-(1-carboxyvinyl)-3-phosphoshikimate  (cytosol)
   Genes: PN96_RS08425

391. aroC (21023)
   5-O-(1-carboxyvinyl)-3-phosphoshikimate → chorismate + phosphate  (cytosol)
   Genes: PN96_RS02880

392. pabBpabA (11675)
   chorismate + L-glutamine → L-glutamate + 4-amino-4-deoxychorismate  (cytosol)
   Genes: PN96_RS04295 and PN96_RS14815

393. pabC (16204)
   4-amino-4-deoxychorismate → pyruvate + H(+) + 4-aminobenzoate  (cytosol)
   Genes: PN96_RS03570

394. folP (19952)
   4-aminobenzoate + (7,8-dihydropterin-6-yl)methyl diphosphate → 7,8-dihydropteroate + diphosphate  (cytosol)
   Genes: PN96_RS01645

395. folP (30890)
   4-aminobenzoate + 6-hydroxymethyl-7,8-dihydropterin ⇌ H2O + 7,8-dihydropteroate  (cytosol)
   Genes: PN96_RS01645

396. tyrA-pheA (13900)
   chorismate → prephenate  (cytosol)
   Genes: PN96_RS10960 or PN96_RS10930

397. trpG-trpE (21732), EC 4.1.3.27
   chorismate + L-glutamine → pyruvate + H(+) + anthranilate + L-glutamate  (cytosol)
   Genes: PN96_RS03970 or PN96_RS03975

398. trpD (11771)
   anthranilate + 5-phospho-alpha-D-ribose 1-diphosphate → N-(5-phospho-beta-D-ribosyl)anthranilate + diphosphate  (cytosol)
   Genes: PN96_RS03965

399. trpCF (21543)
   N-(5-phospho-beta-D-ribosyl)anthranilate → 1-(2-carboxyphenylamino)-1-deoxy-D-ribulose 5-phosphate  (cytosol)
   Genes: PN96_RS03960

400. trpCF (23479)
   H(+) + 1-(2-carboxyphenylamino)-1-deoxy-D-ribulose 5-phosphate → H2O + CO2 + (1S,2R)-1-C-(indol-3-yl)glycerol 3-phosphate  (cytosol)
   Genes: PN96_RS03960

401. trpBtrpA (10535)
   L-serine + (1S,2R)-1-C-(indol-3-yl)glycerol 3-phosphate → H2O + L-tryptophan + D-glyceraldehyde 3-phosphate  (cytosol)
   Genes: (PN96_RS22760 and PN96_RS03950) or (PN96_RS03955 and PN96_RS03950)

402. gap-gapA-2 (10303)
   phosphate + NAD(+) + D-glyceraldehyde 3-phosphate ⇌ H(+) + (2R)-3-phospho-glyceroyl phosphate + NADH  (cytosol)
   Genes: PN96_RS03080 or PN96_RS14135 or PN96_RS18175

403. pgk (14804)
   ATP + (2R)-3-phosphoglycerate ⇌ ADP + (2R)-3-phospho-glyceroyl phosphate  (cytosol)
   Genes: PN96_RS00920

404. deoC (12824)
   2-deoxy-D-ribose 5-phosphate ⇌ acetaldehyde + D-glyceraldehyde 3-phosphate  (cytosol)
   Genes: PN96_RS01770

405. tal (17056)
   D-sedoheptulose 7-phosphate + D-glyceraldehyde 3-phosphate ⇌ D-erythrose 4-phosphate + beta-D-fructose 6-phosphate  (cytosol)
   Genes: transaldolase

406. epd (12059)
   H2O + D-erythrose 4-phosphate + NAD(+) → 2 H(+) + NADH + 4-phospho-D-erythronate  (cytosol)
   Genes: PN96_RS00915

407. pgi (11816), EC 5.3.1.9
   alpha-D-glucose 6-phosphate ⇌ beta-D-fructose 6-phosphate  (cytosol)
   Genes: PN96_RS15130

408. mtlD (19664)
   NAD(+) + D-mannitol 1-phosphate ⇌ H(+) + beta-D-fructose 6-phosphate + NADH  (cytosol)
   Genes: PN96_RS11675

409. menF-vibC (18988)
   chorismate ⇌ isochorismate  (cytosol)
   Genes: PN96_RS09030 or PN96_RS09220

410. icd (25591)
   D-threo-isocitrate + NADP(+) ⇌ (S)-oxalosuccinate + H(+) + NADPH  (cytosol)
   Genes: PN96_RS08465

411. gabD (13216)
   H2O + succinate semialdehyde + NADP(+) → 2 H(+) + succinate + NADPH  (cytosol)
   Genes: PN96_RS22530 or PN96_RS23220 or PN96_RS05095

412. hmgA (15992)
   (R)-mevalonate + CoA + 2 NADP(+) ⇌ 2 H(+) + (3S)-3-hydroxy-3-methylglutaryl-CoA + 2 NADPH  (cytosol)
   Genes: PN96_RS20670

413. 24407
   (3S)-3-hydroxy-3-methylglutaryl-CoA → acetoacetate + acetyl-CoA  (cytosol)
   Genes: PN96_RS19280 or PN96_RS21785

414. pcd (30806)
   H2O + 4-aminobutanal + NADP(+) ⇌ 2 H(+) + NADPH + 4-aminobutanoate  (cytosol)
   Genes: PN96_RS19780

415. pykF-pyk (30794)
   H(+) + dGDP + phosphoenolpyruvate → pyruvate + dGTP  (cytosol)
   Genes: PN96_RS11710 or PN96_RS03630

416. rdgB (28365)
   H2O + dGTP → H(+) + diphosphate + dGMP  (cytosol)
   Genes: PN96_RS00820

417. ushA-surE (29382)
   H2O + dGMP → 2'-deoxyguanosine + phosphate  (cytosol)
   Genes: PN96_RS07630 or PN96_RS09825 or PN96_RS21040 or PN96_RS01130 or PN96_RS21635

418. gmk (12700)
   ATP + dGMP → ADP + dGDP  (cytosol)
   Genes: PN96_RS12730

419. ndk (27693)
   ATP + dGDP → ADP + dGTP  (cytosol)
   Genes: PN96_RS10630

420. ppc (28370), EC 4.1.1.31
   hydrogencarbonate + phosphoenolpyruvate → oxaloacetate + phosphate  (cytosol)
   Genes: PN96_RS14995

421. mdh (21435)
   (S)-malate + NAD(+) ⇌ H(+) + oxaloacetate + NADH  (cytosol)
   Genes: PN96_RS11855

422. acnB (10231)
   citrate ⇌ H2O + cis-aconitate  (cytosol)
   Genes: PN96_RS01460

423. acnB (22147)
   H2O + cis-aconitate ⇌ D-threo-isocitrate  (cytosol)
   Genes: PN96_RS01460

424. paaF (76650)
   (3S)-3-hydroxyadipyl-CoA ⇌ H2O + 2,3-didehydroadipoyl-CoA  (cytosol)
   Genes: PN96_RS18935

425. fabA-fabZ (41808)
   (3R)-hydroxybutanoyl-[ACP] → H2O + (2E)-butenoyl-[ACP]  (cytosol)
   Genes: PN96_RS05720 or PN96_RS02355

426. fabV (54868)
   H(+) + NADH + (2E)-butenoyl-[ACP] → NAD(+) + butanoyl-[ACP]  (cytosol)
   Genes: PN96_RS07515 and PN96_RS20950

427. pcd (19108)
   H2O + NAD(+) + 4-aminobutanal → 2 H(+) + NADH + 4-aminobutanoate  (cytosol)
   Genes: PN96_RS19780

428. fadJfadB (31187)
   NAD(+) + (3S)-hydroxydecanoyl-CoA ⇌ H(+) + NADH + 3-oxodecanoyl-CoA  (cytosol)
   Genes: PN96_RS02850 and PN96_RS13415

429. pcaF (31090)
   CoA + 3-oxodecanoyl-CoA → acetyl-CoA + octanoyl-CoA  (cytosol)
   Genes: PN96_RS18955

430. astD (10815)
   H2O + NAD(+) + N-succinyl-L-glutamate 5-semialdehyde → 2 H(+) + NADH + N-succinyl-L-glutamate  (cytosol)
   Genes: PN96_RS14830

431. astE (15172)
   H2O + N-succinyl-L-glutamate → L-glutamate + succinate  (cytosol)
   Genes: PN96_RS06900

432. betB (15308)
   H2O + betaine aldehyde + NAD(+) → 2 H(+) + glycine betaine + NADH  (cytosol)
   Genes: PN96_RS19350

433. fadJfadB (31198)
   NAD(+) + (3S)-hydroxyoctanoyl-CoA ⇌ H(+) + NADH + 3-oxooctanoyl-CoA  (cytosol)
   Genes: PN96_RS02850 and PN96_RS13415

434. pcaF (31206)
   CoA + 3-oxooctanoyl-CoA → acetyl-CoA + hexanoyl-CoA  (cytosol)
   Genes: PN96_RS18955

435. hcaB (25069)
   NAD(+) + (2E)-3-(cis-5,6-dihydroxycyclohexa-1,3-dien-1-yl)prop-2-enoate → H(+) + NADH + (2E)-3-(2,3-dihydroxyphenyl)prop-2-enoate  (cytosol)
   Genes: PN96_RS06545

436. mhpB (25057)
   O2 + (2E)-3-(2,3-dihydroxyphenyl)prop-2-enoate → H(+) + (2Z,4E,7E)-2-hydroxy-6-oxonona-2,4,7-trienedioate  (cytosol)
   Genes: PN96_RS06360

437. mhpC (34194)
   H2O + (2Z,4E,7E)-2-hydroxy-6-oxonona-2,4,7-trienedioate → H(+) + fumarate + (2Z)-2-hydroxypenta-2,4-dienoate  (cytosol)
   Genes: PN96_RS06355

438. mhpD (22583)
   H2O + (2Z)-2-hydroxypenta-2,4-dienoate → (S)-4-hydroxy-2-oxopentanoate  (cytosol)
   Genes: PN96_RS06350

439. DoeC (45767)
   H2O + L-aspartate 4-semialdehyde + NAD(+) → 2 H(+) + L-aspartate + NADH  (cytosol)
   Genes: PN96_RS17885

440. nadB (19028)
   H2O + O2 + L-aspartate → H2O2 + oxaloacetate + NH4(+)  (cytosol)
   Genes: PN96_RS01015

441. purA-VVA1235 (15756)
   L-aspartate + GTP + IMP → 2 H(+) + phosphate + N(6)-(1,2-dicarboxyethyl)-AMP + GDP  (cytosol)
   Genes: PN96_RS14775 or PN96_RS17705

442. purB (16856)
   N(6)-(1,2-dicarboxyethyl)-AMP → fumarate + AMP  (cytosol)
   Genes: PN96_RS07950

443. nadB (25879)
   O2 + L-aspartate → H2O2 + iminosuccinate  (cytosol)
   Genes: PN96_RS01015

444. panP (19500)
   H(+) + L-aspartate → CO2 + beta-alanine  (cytosol)
   Genes: PN96_RS07490

445. asnB (12231)
   H2O + L-aspartate + ATP + L-glutamine → H(+) + L-glutamate + diphosphate + AMP + L-asparagine  (cytosol)
   Genes: PN96_RS09495

446. ansA (21019)
   H2O + L-asparagine → NH4(+) + L-aspartate  (cytosol)
   Genes: asparaginase

447. lysC-metL-thrA (23779)
   L-aspartate + ATP → ADP + 4-phospho-L-aspartate  (cytosol)
   Genes: PN96_RS05310 or PN96_RS01175 or PN96_RS00270 or PN96_RS14980 or PN96_RS11205

448. betA (33054)
   choline + NAD(+) → H(+) + betaine aldehyde + NADH  (cytosol)
   Genes: PN96_RS15300

449. leuB (10895)
   (2R,3S)-3-isopropylmalate + NAD(+) ⇌ H(+) + (2S)-2-isopropyl-3-oxosuccinate + NADH  (cytosol)
   Genes: PN96_RS11760

450. 25078
   H(+) + (2S)-2-isopropyl-3-oxosuccinate → CO2 + 4-methyl-2-oxopentanoate  (cytosol)

451. ugd (23599)
   H2O + 2 NAD(+) + UDP-alpha-D-glucose → 3 H(+) + 2 NADH + UDP-alpha-D-glucuronate  (cytosol)
   Genes: PN96_RS12350

452. nudC-mazG (11803)
   H2O + NAD(+) → beta-nicotinamide D-ribonucleotide + 2 H(+) + AMP  (cytosol)
   Genes: PN96_RS00135 or PN96_RS01095

453. nadD (21363)
   beta-nicotinamide D-ribonucleotide + H(+) + ATP → diphosphate + NAD(+)  (cytosol)
   Genes: PN96_RS23380

454. lpdA-sucAlpdAodhB (27789)
   2-oxoglutarate + CoA + NAD(+) → CO2 + succinyl-CoA + NADH  (cytosol)
   Genes: PN96_RS01375 or PN96_RS22095 or (PN96_RS22095 and PN96_RS09395 and PN96_RS09390) or (PN96_RS01375 and PN96_RS09395 and PN96_RS09390)

455. astA (15188)
   L-arginine + succinyl-CoA → H(+) + CoA + N(2)-succinyl-L-arginine  (cytosol)
   Genes: PN96_RS14825

456. astB (19533), EC 3.5.3.23
   2 H2O + 2 H(+) + N(2)-succinyl-L-arginine → CO2 + 2 NH4(+) + N(2)-succinyl-L-ornithine  (cytosol)

457. metA (22011)
   succinyl-CoA + L-homoserine → CoA + O-succinyl-L-homoserine  (cytosol)
   Genes: PN96_RS05150

458. fadJfadB (31182)
   NAD(+) + (3S)-3-hydroxydodecanoyl-CoA ⇌ H(+) + NADH + 3-oxododecanoyl-CoA  (cytosol)
   Genes: PN96_RS02850 and PN96_RS13415

459. pcaF (31186)
   CoA + 3-oxododecanoyl-CoA → acetyl-CoA + decanoyl-CoA  (cytosol)
   Genes: PN96_RS18955

460. dalD (12087)
   D-mannitol + NAD(+) ⇌ H(+) + D-fructose + NADH  (cytosol)
   Genes: PN96_RS22385

461. scrK (16128)
   ATP + D-fructose → H(+) + ADP + D-fructose 6-phosphate  (cytosol)
   Genes: PN96_RS07245

462. glmS (13240)
   L-glutamine + D-fructose 6-phosphate → L-glutamate + D-glucosamine 6-phosphate  (cytosol)
   Genes: PN96_RS11700

463. gnd (33026)
   NAD(+) + 6-phospho-D-gluconate → CO2 + NADH + D-ribulose 5-phosphate  (cytosol)
   Genes: PN96_RS05370 or PN96_RS21960

464. rpiA (14657), EC 5.3.1.6
   aldehydo-D-ribose 5-phosphate ⇌ D-ribulose 5-phosphate  (cytosol)
   Genes: PN96_RS00955

465. ribBA-ribB (18460)
   D-ribulose 5-phosphate → H(+) + formate + (2S)-2-hydroxy-3-oxobutyl phosphate  (cytosol)
   Genes: PN96_RS10245 or PN96_RS18105

466. ribE (26155)
   5-amino-6-(D-ribitylamino)uracil + (2S)-2-hydroxy-3-oxobutyl phosphate ⇌ 2 H2O + H(+) + phosphate + 6,7-dimethyl-8-(1-D-ribityl)lumazine  (cytosol)
   Genes: PN96_RS10240

467. ribE (20775)
   H(+) + 2 6,7-dimethyl-8-(1-D-ribityl)lumazine → 5-amino-6-(D-ribitylamino)uracil + riboflavin  (cytosol)
   Genes: PN96_RS06090 or PN96_RS10250

468. araB (17604)
   D-ribulose + ATP ⇌ H(+) + ADP + D-ribulose 5-phosphate  (cytosol)
   Genes: ribulokinase

469. fadJfadB (31146)
   NAD(+) + (3S)-hydroxyhexanoyl-CoA ⇌ H(+) + NADH + 3-oxohexanoyl-CoA  (cytosol)
   Genes: PN96_RS02850 and PN96_RS13415

470. pcaF (31114)
   CoA + 3-oxohexanoyl-CoA → acetyl-CoA + butanoyl-CoA  (cytosol)
   Genes: PN96_RS18955

471. leuB (32274)
   (2R,3S)-3-isopropylmalate + NAD(+) → CO2 + 4-methyl-2-oxopentanoate + NADH  (cytosol)
   Genes: PN96_RS11760

472. PuuC (42343)
   H2O + NAD(+) + 4-(gamma-L-glutamylamino)butanal → 2 H(+) + NADH + 4-(gamma-L-glutamylamino)butanoate  (cytosol)
   Genes: PN96_RS05075 or PN96_RS19845

473. sthA (11695)
   NAD(+) + NADPH → NADH + NADP(+)  (cytosol)
   Genes: PN96_RS14255

474. fadJfadB (31162)
   NAD(+) + (3S)-hydroxyhexadecanoyl-CoA ⇌ H(+) + 3-oxohexadecanoyl-CoA + NADH  (cytosol)
   Genes: PN96_RS02850 and PN96_RS13415

475. pcaF (18164)
   CoA + 3-oxohexadecanoyl-CoA → acetyl-CoA + tetradecanoyl-CoA  (cytosol)
   Genes: PN96_RS18955

476. cysG-cobA (15616)
   NAD(+) + precorrin-2 → 2 H(+) + NADH + sirohydrochlorin  (cytosol)
   Genes: PN96_RS05600 or PN96_RS11995

477. sucAlpdAodhB (30798)
   CoA + 2-oxoadipate + NAD(+) → CO2 + glutaryl-CoA + NADH  (cytosol)
   Genes: (PN96_RS22095 and PN96_RS09395 and PN96_RS09390) or (PN96_RS01375 and PN96_RS09395 and PN96_RS09390)

478. mmsA (22995)
   3-oxopropanoate + CoA + NAD(+) → CO2 + acetyl-CoA + NADH  (cytosol)
   Genes: PN96_RS04860 or PN96_RS16020 or PN96_RS19315 or PN96_RS21755

479. guaB (11711)
   H2O + NAD(+) + IMP ⇌ H(+) + XMP + NADH  (cytosol)
   Genes: PN96_RS10575

480. guaA (11683)
   H2O + ATP + XMP + L-glutamine → 2 H(+) + L-glutamate + diphosphate + AMP + GMP  (cytosol)
   Genes: PN96_RS10570

481. ushA-surE (28533)
   H2O + XMP → xanthosine + phosphate  (cytosol)
   Genes: PN96_RS07630 or PN96_RS09825 or PN96_RS21040 or PN96_RS01130 or PN96_RS21635

482. deoD-ppnP (27641)
   xanthosine + phosphate → xanthine + alpha-D-ribose 1-phosphate  (cytosol)
   Genes: PN96_RS01785 or PN96_RS16680 or PN96_RS15460

483. hpt-tet(34) (10803)
   xanthine + 5-phospho-alpha-D-ribose 1-diphosphate → diphosphate + XMP  (cytosol)
   Genes: PN96_RS01385 or PN96_RS10285

484. ppnP (52543)
   cytidine + phosphate ⇌ cytosine + alpha-D-ribose 1-phosphate  (cytosol)
   Genes: PN96_RS16680

485. codA (20608)
   H2O + H(+) + cytosine → uracil + NH4(+)  (cytosol)
   Genes: PN96_RS17240

486. deoD (27642), EC 2.4.2.1
   adenosine + phosphate ⇌ adenine + alpha-D-ribose 1-phosphate  (cytosol)
   Genes: PN96_RS01785 or PN96_RS15460

487. 23691
   H2O + H(+) + adenine → hypoxanthine + NH4(+)  (cytosol)
   Genes: PN96_RS18020

488. deoD (27745)
   2'-deoxyadenosine + phosphate ⇌ adenine + 2-deoxy-alpha-D-ribose 1-phosphate  (cytosol)
   Genes: PN96_RS01785 or PN96_RS15460

489. deoB (27661)
   2-deoxy-alpha-D-ribose 1-phosphate ⇌ 2-deoxy-D-ribose 5-phosphate  (cytosol)
   Genes: phosphopentomutase